Lysine biosynthesis in an organism or community that the file does not name
Subsystem of Model Exported from COBRA Toolbox (emilpaulitz/PCM), a genome-scale metabolic model of an organism or community that the file does not name. It holds 26 reactions and 8 genes.

1. ATP:L-aspartate 4-phosphotransferase, EC 2.7.2.4
   Adenosine 5-triphosphate + Aspartate + 69.2518 prot_G00327 -> Adenosine 5-diphosphate + Aspartyl-4-phosphate  (chloroplast)
   Genes: ATAre_1_1G37640

2. L-Aspartate-4-semialdehyde:NADP+ oxidoreductase (phosphorylating) (reversible), EC 1.2.1.11
   NADPH + H+, proton + Aspartyl-4-phosphate + 0.448197 prot_standard -> NADP+ + Orthophosphate + Aspartate 4-semialdehyde  (chloroplast)

3. L-Homoserine:NAD+ oxidoreductase (reversible), EC 1.1.1.3
   NADH + H+, proton + Aspartate 4-semialdehyde + 0.156011 prot_G00327 -> Homoserine + NAD+  (chloroplast)
   Genes: ATAre_1_1G37640

4. L-Homoserine:NAD+ oxidoreductase, EC 1.1.1.3
   Homoserine + NAD+ + 0.156011 prot_G00327 -> NADH + H+, proton + Aspartate 4-semialdehyde  (chloroplast)
   Genes: ATAre_1_1G37640

5. L-Homoserine:NAD+ oxidoreductase (reversible), EC 1.1.1.3
   NADH + H+, proton + Aspartate 4-semialdehyde + 0.157302 prot_G00995 -> Homoserine + NAD+  (chloroplast)
   Genes: ATAre_1_4G26820

6. L-Homoserine:NAD+ oxidoreductase, EC 1.1.1.3
   Homoserine + NAD+ + 0.157302 prot_G00995 -> NADH + H+, proton + Aspartate 4-semialdehyde  (chloroplast)
   Genes: ATAre_1_4G26820

7. L-homoserine:NADP+ oxidoreductase (reversible), EC 1.1.1.3
   NADPH + H+, proton + Aspartate 4-semialdehyde + 0.156011 prot_G00327 -> NADP+ + Homoserine  (chloroplast)
   Genes: ATAre_1_1G37640

8. L-homoserine:NADP+ oxidoreductase, EC 1.1.1.3
   NADP+ + Homoserine + 0.156011 prot_G00327 -> NADPH + H+, proton + Aspartate 4-semialdehyde  (chloroplast)
   Genes: ATAre_1_1G37640

9. L-homoserine:NADP+ oxidoreductase (reversible), EC 1.1.1.3
   NADPH + H+, proton + Aspartate 4-semialdehyde + 0.157302 prot_G00995 -> NADP+ + Homoserine  (chloroplast)
   Genes: ATAre_1_4G26820

10. L-homoserine:NADP+ oxidoreductase, EC 1.1.1.3
   NADP+ + Homoserine + 0.157302 prot_G00995 -> NADPH + H+, proton + Aspartate 4-semialdehyde  (chloroplast)
   Genes: ATAre_1_4G26820

11. 2,3,4,5-tetrahydrodipicolinate:NAD+ 4-oxidoreductase (reversible), EC 1.17.1.8
   NADH + H+, proton + (2S,4S)-4-Hydroxy-2,3,4,5-tetrahydrodipicolinate + 0.406521 prot_G00441 -> H2O, water + 2,3,4,5-Tetrahydrodipicolinate + NAD+  (chloroplast)
   Genes: ATAre_1_2G42220

12. 2,3,4,5-tetrahydrodipicolinate:NAD+ 4-oxidoreductase, EC 1.17.1.8
   H2O, water + 2,3,4,5-Tetrahydrodipicolinate + NAD+ + 0.406521 prot_G00441 -> NADH + H+, proton + (2S,4S)-4-Hydroxy-2,3,4,5-tetrahydrodipicolinate  (chloroplast)
   Genes: ATAre_1_2G42220

13. 2,3,4,5-tetrahydrodipicolinate:NAD+ 4-oxidoreductase (reversible), EC 1.17.1.8
   NADH + H+, proton + (2S,4S)-4-Hydroxy-2,3,4,5-tetrahydrodipicolinate + 0.416931 prot_G00873 -> H2O, water + 2,3,4,5-Tetrahydrodipicolinate + NAD+  (chloroplast)
   Genes: ATAre_1_3G54610

14. 2,3,4,5-tetrahydrodipicolinate:NAD+ 4-oxidoreductase, EC 1.17.1.8
   H2O, water + 2,3,4,5-Tetrahydrodipicolinate + NAD+ + 0.416931 prot_G00873 -> NADH + H+, proton + (2S,4S)-4-Hydroxy-2,3,4,5-tetrahydrodipicolinate  (chloroplast)
   Genes: ATAre_1_3G54610

15. 2,3,4,5-tetrahydrodipicolinate:NADP+ 4-oxidoreductase (reversible), EC 1.17.1.8
   NADPH + H+, proton + (2S,4S)-4-Hydroxy-2,3,4,5-tetrahydrodipicolinate + 0.406521 prot_G00441 -> H2O, water + NADP+ + 2,3,4,5-Tetrahydrodipicolinate  (chloroplast)
   Genes: ATAre_1_2G42220

16. 2,3,4,5-tetrahydrodipicolinate:NADP+ 4-oxidoreductase, EC 1.17.1.8
   H2O, water + NADP+ + 2,3,4,5-Tetrahydrodipicolinate + 0.406521 prot_G00441 -> NADPH + H+, proton + (2S,4S)-4-Hydroxy-2,3,4,5-tetrahydrodipicolinate  (chloroplast)
   Genes: ATAre_1_2G42220

17. 2,3,4,5-tetrahydrodipicolinate:NADP+ 4-oxidoreductase (reversible), EC 1.17.1.8
   NADPH + H+, proton + (2S,4S)-4-Hydroxy-2,3,4,5-tetrahydrodipicolinate + 0.416931 prot_G00873 -> H2O, water + NADP+ + 2,3,4,5-Tetrahydrodipicolinate  (chloroplast)
   Genes: ATAre_1_3G54610

18. 2,3,4,5-tetrahydrodipicolinate:NADP+ 4-oxidoreductase, EC 1.17.1.8
   H2O, water + NADP+ + 2,3,4,5-Tetrahydrodipicolinate + 0.416931 prot_G00873 -> NADPH + H+, proton + (2S,4S)-4-Hydroxy-2,3,4,5-tetrahydrodipicolinate  (chloroplast)
   Genes: ATAre_1_3G54610

19. LL-2,6-diaminoheptanedioate:2-oxoglutarate aminotransferase (reversible), EC 2.6.1.83
   H2O, water + Glutamate + H+, proton + 2,3,4,5-Tetrahydrodipicolinate + 0.614254 prot_G01012 -> alpha-Ketoglutarate, 2-Oxoglutarate + Diaminopimelate  (chloroplast)
   Genes: ATAre_1_4G40320

20. LL-2,6-diaminoheptanedioate:2-oxoglutarate aminotransferase, EC 2.6.1.83
   alpha-Ketoglutarate, 2-Oxoglutarate + Diaminopimelate + 0.614254 prot_G01012 -> H2O, water + Glutamate + H+, proton + 2,3,4,5-Tetrahydrodipicolinate  (chloroplast)
   Genes: ATAre_1_4G40320

21. LL-2,6-Diaminoheptanedioate 2-epimerase, EC 5.1.1.7
   Diaminopimelate + 0.0703646 prot_G00934 -> meso-Diaminopimelate  (chloroplast)
   Genes: ATAre_1_3G48670

22. LL-2,6-Diaminoheptanedioate 2-epimerase (reversible), EC 5.1.1.7
   meso-Diaminopimelate + 0.0703646 prot_G00934 -> Diaminopimelate  (chloroplast)
   Genes: ATAre_1_3G48670

23. L-Aspartate-4-semialdehyde:NADP+ oxidoreductase (phosphorylating), EC 1.2.1.11
   NADP+ + Orthophosphate + Aspartate 4-semialdehyde + 0.448197 prot_standard -> NADPH + H+, proton + Aspartyl-4-phosphate  (chloroplast)

24. ATP:L-aspartate 4-phosphotransferase, EC 2.7.2.4
   Adenosine 5-triphosphate + Aspartate + 42.631 prot_G00802 -> Adenosine 5-diphosphate + Aspartyl-4-phosphate  (chloroplast)
   Genes: ATAre_1_3G11060

25. ATP:L-aspartate 4-phosphotransferase, EC 2.7.2.4
   Adenosine 5-triphosphate + Aspartate + 69.8248 prot_G00995 -> Adenosine 5-diphosphate + Aspartyl-4-phosphate  (chloroplast)
   Genes: ATAre_1_4G26820

26. ATP:L-aspartate 4-phosphotransferase, EC 2.7.2.4
   Adenosine 5-triphosphate + Aspartate + 43.3825 prot_G01560 -> Adenosine 5-diphosphate + Aspartyl-4-phosphate  (chloroplast)
   Genes: ATAre_1_5G21040